283734.2283 (emmamglass/PATHGENN): genome-scale metabolic model of Staphylococcus pseudintermedius
File 283734.2283.sbml in the GitHub repository emmamglass/PATHGENN.

The model has 1160 reactions, 1197 metabolites and 889 genes. Metabolites by compartment: cytosol 1159, extracellular 38.
The model file names no subsystems; reactions are grouped by the subsystem or pathway that their identifiers have in BiGG, VMH, KEGG or MetaCyc, so a group may be only a fragment of its pathway.

Subsystems (reactions, genes):
- Reactions with no subsystem: 95, 120
- Purine metabolism: 83, 86
- Pyrimidine metabolism: 68, 55
- Exchange and demand reactions: 42, 0
- Fatty acid biosynthesis: 40, 15
- Transport: 35, 0
- Glycolysis / Gluconeogenesis: 33, 52
- Arginine and proline metabolism: 31, 38
- Cysteine and methionine metabolism: 27, 38
- Glycine, serine and threonine metabolism: 26, 35
- Porphyrin and chlorophyll metabolism: 22, 29
- Pentose phosphate pathway: 21, 30
- Ubiquinone and other terpenoid-quinone biosynthesis: 21, 17
- Metabolism of xenobiotics by cytochrome P450: 20, 6
- Alanine, aspartate and glutamate metabolism: 19, 28
- Fatty acid elongation: 19, 4
- Phenylalanine, tyrosine and tryptophan biosynthesis: 19, 23
- Folate biosynthesis: 17, 16
- Valine, leucine and isoleucine biosynthesis: 17, 9
- Valine, leucine and isoleucine degradation: 17, 14
- Glycerophospholipid metabolism: 16, 19
- Amino sugar and nucleotide sugar metabolism: 16, 18
- Galactose metabolism: 15, 20
- Nicotinate and nicotinamide metabolism: 14, 21
- Terpenoid backbone biosynthesis: 14, 12
- Tryptophan metabolism: 14, 16
- Pyruvate metabolism: 14, 22
- Histidine metabolism: 14, 17
- One carbon pool by folate: 13, 11
- Starch and sucrose metabolism: 13, 15
- Pantothenate and CoA biosynthesis: 13, 13
- Citrate cycle (TCA cycle): 13, 15
- Thiamine metabolism: 12, 15
- Riboflavin metabolism: 12, 14
- Phenylalanine metabolism: 12, 17
- Lysine biosynthesis: 11, 18
- Drug metabolism - other enzymes: 10, 10
- Pentose and glucuronate interconversions: 10, 12
- Fructose and mannose metabolism: 10, 22
- Glycerolipid metabolism: 9, 22
- Methane metabolism: 9, 11
- Peptidoglycan biosynthesis: 9, 11
- Inositol phosphate metabolism: 8, 12
- Glyoxylate and dicarboxylate metabolism: 7, 18
- Benzoate degradation: 7, 6
- Steroid hormone biosynthesis: 7, 3
- Fatty Acid Degradation: 7, 13
- Selenocompound metabolism: 7, 23
- Vitamin B6 metabolism: 7, 6
- Biotin metabolism: 7, 8
- Propanoate metabolism: 7, 9
- beta-Alanine metabolism: 6, 8
- Limonene and pinene degradation: 6, 9
- Aminobenzoate degradation: 6, 7
- Glucosinolate biosynthesis: 6, 1
- Nitrogen metabolism: 5, 13
- Tyrosine metabolism: 5, 6
- Glutathione metabolism: 5, 4
- Sulfur metabolism: 4, 8
- Drug metabolism - cytochrome P450: 4, 6
- D-Alanine metabolism: 4, 7
- Chloroalkane and chloroalkene degradation: 4, 8
- Chlorocyclohexane and chlorobenzene degradation: 4, 6
- Nitrotoluene degradation: 4, 3
- Streptomycin biosynthesis: 4, 12
- Ascorbate and aldarate metabolism: 3, 14
- Sphingolipid metabolism: 3, 6
- Styrene degradation: 3, 4
- Xylene degradation: 3, 2
- Cyanoamino acid metabolism: 3, 3
- D-Glutamine and D-glutamate metabolism: 3, 4
- D-Arginine and D-ornithine metabolism: 3, 3
- Butanoate metabolism: 3, 5
- alpha-Linolenic acid metabolism: 3, 1
- molybdenum cofactor biosynthesis: 2, 4
- Naphthalene degradation: 2, 3
- Phenylpropanoid biosynthesis: 2, 2
- Carbon fixation in photosynthetic organisms: 2, 4
- Caprolactam degradation: 2, 4
- Aminoacyl-tRNA biosynthesis: 2, 3
- Arachidonic acid metabolism: 2, 1
- Lysine degradation: 2, 2
- Lipoic acid metabolism: 2, 3
- Ether lipid metabolism: 2, 2
- Taurine and hypotaurine metabolism: 2, 2
- Geraniol degradation: 2, 1
- pyruvate fermentation to acetate and lactate I: 1, 6
- superpathway of cytosolic glycolysis (plants), pyruvate dehydrogenase and TCA cycle: 1, 5
- Retinol metabolism: 1, 3
- cyanate degradation: 1, 2
- ribose phosphorylation: 1, 1
- Butirosin and neomycin biosynthesis: 1, 1
- Biosynthesis of ansamycins: 1, 2
- Lipopolysaccharide biosynthesis: 1, 1
- fatty acid beta-oxidation II (peroxisome): 1, 2
- Polyketide sugar unit biosynthesis: 1, 1
- beta-alanine biosynthesis II: 1, 2
- Carbon fixation pathways in prokaryotes: 1, 1
- glycerol degradation V: 1, 5
- Biosynthesis of unsaturated fatty acids: 1, 3
- Glycosphingolipid biosynthesis - ganglio series: 1, 1
- superpathway of seleno-compound metabolism: 1, 5
- trehalose degradation I (low osmolarity): 1, 2
- C5-Branched dibasic acid metabolism: 1, 2
- enterobacterial common antigen biosynthesis: 1, 1
- Ethylbenzene degradation: 1, 1
- Synthesis and degradation of ketone bodies: 1, 1
- base-degraded thiamine salvage: 1, 2
- unsaturated, even numbered fatty acid beta-oxidation: 1, 1
- lactose degradation II: 1, 2
- N-Glycan biosynthesis: 1, 1
- 4-hydroxyphenylacetate degradation: 1, 1
- Phosphonate and phosphinate metabolism: 1, 1
- iron reduction and absorption: 1, 0
- rubber biosynthesis: 1, 0
- poly(ribitol phosphate) wall teichoic acid biosynthesis I (B. subtilis): 1, 0
- L-lysine biosynthesis I: 1, 0
- Toluene degradation: 1, 0
- C4 photosynthetic carbon assimilation cycle, NAD-ME type: 1, 0

Biomass reaction Biomass Reaction: 0.4 Protein biosynthesis + 0.15 RNA transcription + 0.05 DNA replication + 0.05 Lipid + 0.2 Cell Wall polymer + 0.2 Cofactor Pool + 20 H2O + 20 ATP => Biomass + 20 ADP + 20 Phosphate